agita_genomic (mishakula-group/Dechloromonas_agitata_GSM): L-isoleucine biosynthesis IV
Organism: an organism or community that the file does not name
17 reactions and 11 genes.

reaction | equation | compartment | EC | gene rule | PMID
Propanoate:CoA ligase (AMP-forming) | ATP-c0 + CoA-c0 + Propionate → PPi-c0 + H+-c0 + AMP-c0 + Propionyl-CoA-c0 | cytosol | 6.2.1.17 | NZ_KI912532_1_2342188_2344128 or NZ_KI912532_1_2902659_2904281 or NZ_KI912532_1_3363328_3361451 | -
pyruvate:pyruvate acetaldehydetransferase (decarboxylating) | H+-c0 + 2 Pyruvate-c0 → CO2-c0 + ALCTT | cytosol | 2.2.1.6, 4.1.3.18 | (NZ_KI912532_1_2337669_2335999 or NZ_KI912532_1_3446286_3444598) and NZ_KI912532_1_3444569_3444081 | -
2-Acetolactate pyruvate-lyase (carboxylating) | ALCTT + TPP-c0 ⇌ Pyruvate-c0 + 2-Hydroxyethyl-ThPP-c0 | cytosol | 2.2.1.6, 4.1.3.18 | (NZ_KI912532_1_2337669_2335999 or NZ_KI912532_1_3446286_3444598) and NZ_KI912532_1_3444569_3444081 | -
(S)-2-Aceto-2-hydroxybutanoate pyruvate-lyase (carboxylating) | 2-Hydroxyethyl-ThPP-c0 + 2-Oxobutyrate-c0 ⇌ TPP-c0 + 2-Aceto-2-hydroxybutanoate | cytosol | 2.2.1.6, 4.1.3.18 | (NZ_KI912532_1_2337669_2335999 or NZ_KI912532_1_3446286_3444598) and NZ_KI912532_1_3444569_3444081 | -
ketol-acid reductoisomerase (2-Acetolactate) | H+-c0 + NADPH-c0 + 2-Aceto-2-hydroxybutanoate ⇌ NADP-c0 + 2,3-Dihydroxy-3-methylvalerate | cytosol | 1.1.1.86, 1.1.1.89 | NZ_KI912532_1_3444052_3443039 | -
(R)-2,3-Dihydroxy-3-methylpentanoate hydro-lyase | 2,3-Dihydroxy-3-methylvalerate → H2O-c0 + 3MOP-c0 | cytosol | 4.2.1.9 | NZ_KI912532_1_537018_535171 | -
L-Isoleucine:2-oxoglutarate aminotransferase | 2-Oxoglutarate-c0 + L-Isoleucine-c0 ⇌ L-Glutamate-c0 + 3MOP-c0 | cytosol | 2.6.1.42 | NZ_KI912532_1_1054905_1054018 or NZ_KI912532_1_3609769_3610662 | -
L-Leucine:2-oxoglutarate aminotransferase | 2-Oxoglutarate-c0 + L-Leucine-c0 ⇌ L-Glutamate-c0 + 4MOP-c0 | cytosol | 2.6.1.42 | NZ_KI912532_1_1054905_1054018 or NZ_KI912532_1_3609769_3610662 | -
L-Valine:2-oxoglutarate aminotransferase | 2-Oxoglutarate-c0 + L-Valine-c0 ⇌ L-Glutamate-c0 + 3-Methyl-2-oxobutanoate-c0 | cytosol | 2.6.1.42 | NZ_KI912532_1_1054905_1054018 or NZ_KI912532_1_3609769_3610662 | -
pyruvate:thiamin diphosphate acetaldehydetransferase (decarboxylating) | H+-c0 + Pyruvate-c0 + TPP-c0 → CO2-c0 + 2-Hydroxyethyl-ThPP-c0 | cytosol | 1.2.4.1 | NZ_KI912532_1_1383531_1382638 and (NZ_KI912532_1_2337669_2335999 or NZ_KI912532_1_3446286_3444598) and NZ_KI912532_1_3444569_3444081 | -
(S)-2-Acetolactate pyruvate-lyase (carboxylating) | TPP-c0 + (S)-2-Acetolactate-c0 ⇌ Pyruvate-c0 + 2-Hydroxyethyl-ThPP-c0 | cytosol | 2.2.1.6, 4.1.3.18 | (NZ_KI912532_1_2337669_2335999 or NZ_KI912532_1_3446286_3444598) and NZ_KI912532_1_3444569_3444081 | -
pyruvate:2-oxobutanoate acetaldehydetransferase (decarboxylating) | H+-c0 + Pyruvate-c0 + 2-Oxobutyrate-c0 → CO2-c0 + 2-Aceto-2-hydroxybutanoate | cytosol | 2.2.1.6, 4.1.3.18 | (NZ_KI912532_1_2337669_2335999 or NZ_KI912532_1_3446286_3444598) and NZ_KI912532_1_3444569_3444081 | -
pyruvate:pyruvate acetaldehydetransferase (decarboxylating) | H+-c0 + 2 Pyruvate-c0 → CO2-c0 + (S)-2-Acetolactate-c0 | cytosol | 2.2.1.6, 4.1.3.18 | (NZ_KI912532_1_2337669_2335999 or NZ_KI912532_1_3446286_3444598) and NZ_KI912532_1_3444569_3444081 | -
2,3-Dihydroxy-3-methylbutanoate hydro-lyase | 2,3-Dihydroxy-isovalerate → H2O-c0 + 3-Methyl-2-oxobutanoate-c0 | cytosol | 4.2.1.9 | NZ_KI912532_1_537018_535171 | -
ATP:propanoate adenylyltransferase | ATP-c0 + Propionate → PPi-c0 + Propionyladenylate | cytosol | 6.2.1.17 | NZ_KI912532_1_2342188_2344128 or NZ_KI912532_1_2902659_2904281 or NZ_KI912532_1_3363328_3361451 | -
Propionyladenylate:CoA propionyltransferase | CoA-c0 + Propionyladenylate → H+-c0 + AMP-c0 + Propionyl-CoA-c0 | cytosol | 6.2.1.17 | NZ_KI912532_1_2342188_2344128 or NZ_KI912532_1_2902659_2904281 or NZ_KI912532_1_3363328_3361451 | -
(R)-2,3-Dihydroxy-3-methylbutanoate hydro-lyase | (R)-2,3-Dihydroxy-3-methylbutanoate-c0 → H2O-c0 + 3-Methyl-2-oxobutanoate-c0 | cytosol | 4.2.1.9 | NZ_KI912532_1_537018_535171 | -

Genes: NZ_KI912532_1_2337669_2335999, NZ_KI912532_1_3446286_3444598, NZ_KI912532_1_3444569_3444081, NZ_KI912532_1_1383531_1382638, NZ_KI912532_1_2342188_2344128, NZ_KI912532_1_2902659_2904281, NZ_KI912532_1_3363328_3361451, NZ_KI912532_1_1054905_1054018, NZ_KI912532_1_3609769_3610662, NZ_KI912532_1_537018_535171, NZ_KI912532_1_3444052_3443039